Cardiolipin Biosynthesis CL(a-13:0/i-22:0/a-15:0/a-17:0) (SMP0048517, PW049424)

Organism: Homo sapiens
Category: Disease

Summary:
Cardiolipin (CL) is an important component of the inner mitochondrial membrane where it constitutes about 20% of the total lipid composition. It is essential for the optimal function of numerous enzymes that are involved in mitochondrial energy metabolism. (Wikipedia) Cardiolipin biosynthesis occurs mainly in the mitochondria, but there also exists an alternative synthesis route for CDP-diacylglycerol that takes place in the endoplasmic reticulum. This second route may supplement this pathway. All membrane-localized enzymes are coloured dark green in the image. First, dihydroxyacetone phosphate (or glycerone phosphate) from glycolysis is used by the cytosolic enzyme glycerol-3-phosphate dehydrogenase [NAD(+)] to synthesize sn-glycerol 3-phosphate. Second, the mitochondrial outer membrane enzyme glycerol-3-phosphate acyltransferase esterifies an acyl-group to the sn-1 position of sn-glycerol 3-phosphate to form 1-acyl-sn-glycerol 3-phosphate (lysophosphatidic acid or LPA). Third, the enzyme 1-acyl-sn-glycerol-3-phosphate acyltransferase converts LPA into phosphatidic acid (PA or 1,2-diacyl-sn-glycerol 3-phosphate) by esterifying an acyl-group to the sn-2 position of the glycerol backbone. PA is then transferred to the inner mitochondrial membrane to continue cardiolipin synthesis. Fourth, magnesium-dependent phosphatidate cytidylyltransferase catalyzes the conversion of PA into CDP-diacylglycerol. Fifth, CDP-diacylglycerol--glycerol-3-phosphate 3-phosphatidyltransferase synthesizes phosphatidylglycerophosphate (PGP). Sixth, phosphatidylglycerophosphatase and protein-tyrosine phosphatase dephosphorylates PGP to form phosphatidylglycerol (PG). Last, cardiolipin synthase catalyzes the synthesis of cardiolipin by transferring a phosphatidyl group from a second CDP-diacylglycerol to PG. It requires a divalent metal cation cofactor. Newly synthesized cardiolipins undergo remodeling, a process carried out by the enzyme tafazzin. A mutated tafazzin gene disrupts this post-synthetic remodeling and causes Barth syndrome (BTHS), an X-linked human disease (PMID: 16973164). BTHS patients seem to lack acyl specificity and consequently, many potential cardiolipin species can exist (PMID: 16226238).

Reactions and transport:
1. NADH + Dihydroxyacetone phosphate + Hydrogen Ion => NAD + Glycerol 3-phosphate; catalyst: Glycerol-3-phosphate dehydrogenase [NAD(+)], cytoplasmic (GPD1)
2. Anteisotridecanoyl-CoA + Glycerol 3-phosphate => Coenzyme A + LPA(a-13:0/0:0); catalyst: Glycerol-3-phosphate acyltransferase 1, mitochondrial (GPAM)
3. LPA(a-13:0/0:0) + Isodocosanoyl-CoA => Coenzyme A + PA(a-13:0/i-22:0); catalyst: 1-acyl-sn-glycerol-3-phosphate acyltransferase epsilon (AGPAT5)
4. Cytidine triphosphate + PA(a-13:0/i-22:0) => CDP-DG(a-13:0/i-22:0) + Pyrophosphate; catalyst: Phosphatidate cytidylyltransferase 2 (CDS2); EC 2.7.7.41
5. CDP-DG(a-13:0/i-22:0) + Glycerol 3-phosphate => PGP(a-13:0/i-22:0) + Cytidine monophosphate; catalyst: CDP-diacylglycerol--glycerol-3-phosphate 3-phosphatidyltransferase, mitochondrial (PGS1); EC 2.7.8.5
6. PGP(a-13:0/i-22:0) + Water => PG(a-13:0/i-22:0) + Phosphate; catalyst: Phosphatidylglycerophosphatase and protein-tyrosine phosphatase 1 (PTPMT1)
7. PG(a-13:0/i-22:0) + CDP-DG(a-15:0/a-17:0) => Cytidine monophosphate + CL(a-13:0/i-22:0/a-15:0/a-17:0); catalyst: Cardiolipin synthase (CRLS1)

Linked pathways:
Glycolysis via Dihydroxyacetone phosphate

Proteins:
Phosphatidate cytidylyltransferase 2 (CDS2, O95674); Cardiolipin synthase (CRLS1, Q9UJA2); CDP-diacylglycerol--glycerol-3-phosphate 3-phosphatidyltransferase, mitochondrial (PGS1, Q32NB8); Glycerol-3-phosphate acyltransferase 1, mitochondrial (GPAM, Q9HCL2); Glycerol-3-phosphate dehydrogenase [NAD(+)], cytoplasmic (GPD1, P21695); Phosphatidylglycerophosphatase and protein-tyrosine phosphatase 1 (PTPMT1, Q8WUK0); 1-acyl-sn-glycerol-3-phosphate acyltransferase epsilon (AGPAT5, Q9NUQ2)

Metabolites:
Anteisotridecanoyl-CoA; CDP-DG(a-13:0/i-22:0); CDP-DG(a-15:0/a-17:0); CL(a-13:0/i-22:0/a-15:0/a-17:0); Coenzyme A; Cytidine monophosphate; Cytidine triphosphate; Dihydroxyacetone phosphate; Glycerol 3-phosphate; Hydrogen Ion; Isodocosanoyl-CoA; LPA(a-13:0/0:0); NAD; NADH; PA(a-13:0/i-22:0); PG(a-13:0/i-22:0); PGP(a-13:0/i-22:0); Phosphate; Pyrophosphate; Water

References:
PMID 16678169, PMID 21173190, PMID 22409430, PMID 18238778, PMID 16460752, PMID 24549054, PMID 7772607, PMID 14702039, PMID 17974005